Histidine metabolism in Acinetobacter baumannii ZWS1122
Subsystem of AGORA2 Acinetobacter baumannii ZWS1122, a genome-scale metabolic model of Acinetobacter baumannii ZWS1122, version 2.01. It holds 17 reactions and 23 genes.

reaction | equation | compartment | EC | gene rule | PMID
ATPPRT: ATP phosphoribosyltransferase | ATP + 5-Phospho-alpha-D-ribose 1-diphosphate → Diphosphate + 1-(5-Phosphoribosyl)-ATP | cytosol | 2.4.2.17 | 1223564.3.1381_2.peg | -
PRATPP: phosphoribosyl-ATP pyrophosphatase | Water + 1-(5-Phosphoribosyl)-ATP → proton + Diphosphate + 1-(5-Phosphoribosyl)-AMP | cytosol | 3.6.1.31 | 1223564.3.484_5_4.peg | -
PRAMPC: phosphoribosyl-AMP cyclohydrolase | Water + 1-(5-Phosphoribosyl)-AMP → 1-(5-Phosphoribosyl)-5-[(5-phosphoribosylamino)methylideneamino]imidazole-4-carboxamide | cytosol | 3.5.4.19 | 1223564.3.484_5_4.peg | -
PRMICI: 1-(5-phosphoribosyl)-5-[(5-phosphoribosylamino)methylideneamino)imidazole-4-carboxamide isomerase | 1-(5-Phosphoribosyl)-5-[(5-phosphoribosylamino)methylideneamino]imidazole-4-carboxamide ⇌ 5-[(5-phospho-1-deoxyribulos-1-ylamino)methylideneamino]-1-(5-phosphoribosyl)imidazole-4-carboxamide | cytosol | 5.3.1.16 | 1223564.3.3371_6.peg | -
IG3PS: Imidazole-glycerol-3-phosphate synthase | L-glutamine + 5-[(5-phospho-1-deoxyribulos-1-ylamino)methylideneamino]-1-(5-phosphoribosyl)imidazole-4-carboxamide → 5-Amino-1-(5-Phospho-D-ribosyl)imidazole-4-carboxamide + D-erythro-1-(Imidazol-4-yl)glycerol 3-phosphate + L-glutamate + proton | cytosol | 2.4.2.- | 1223564.3.3368_7.peg | -
IGPDH: imidazoleglycerol-phosphate dehydratase | D-erythro-1-(Imidazol-4-yl)glycerol 3-phosphate → Water + 3-(Imidazol-4-yl)-2-oxopropyl phosphate | cytosol | 4.2.1.19 | 1223564.3.3367_8.peg | -
HSTPTr: Histidinol-phosphate aminotransferase (EC 2.6.1.9) | 2-Oxoglutarate + L-Histidinol phosphate ⇌ L-glutamate + 3-(Imidazol-4-yl)-2-oxopropyl phosphate | cytosol | 2.6.1.9 | 1223564.3.760_9.peg | -
HISTP: histidinol-phosphatase | Water + L-Histidinol phosphate → L-Histidinol + hydrogenphosphate | cytosol | 3.1.3.15 | - | -
HISTD: histidinol dehydrogenase | Water + L-Histidinol + 2 Nicotinamide adenine dinucleotide → 3 proton + L-histidine + 2 Nicotinamide adenine dinucleotide - reduced | cytosol | 1.1.1.23 | 1223564.3.759_15.peg | -
HISD: Histidase | L-histidine → Ammonium + Urocanate | cytosol | 4.3.1.3 | B825_RS36805 | -
URCN: Urocanase | Water + Urocanate → 4-Imidazolone-5-propanoate | cytosol | 4.2.1.49 | B825_RS36810 | -
IZPN: Imidazolonepropionase | 4-Imidazolone-5-propanoate + Water → N-Formimidoyl-L-glutamate + proton | cytosol | 3.5.2.7 | B825_RS36795 | -
FGLU: formimidoylglutamase | N-Formimidoyl-L-glutamate + Water + proton → Formamide + L-glutamate | cytosol | 3.5.3.8 | B825_RS36790 | -
HISTDOX: L-histidinol:NAD+ oxidoreductase | L-Histidinol + Nicotinamide adenine dinucleotide ⇌ proton + L-Histidinal + Nicotinamide adenine dinucleotide - reduced | cytosol | - | B825_RS23065 | -
HISTLOX: L-histidinal:NAD+ oxidoreductase | Water + L-Histidinal + Nicotinamide adenine dinucleotide → 2 proton + L-histidine + Nicotinamide adenine dinucleotide - reduced | cytosol | - | B825_RS23065 | -
IMACTD: Imidazole Acetaldeyde Dehydrogenase | Water + imidazole-4-acetaldehyde + Nicotinamide adenine dinucleotide → 2 proton + imidazol-4-ylacetate + Nicotinamide adenine dinucleotide - reduced | cytosol | 1.2.1.3 | B825_RS32230 or B825_RS27110 or B825_RS32465 or B825_RS29650 or B825_RS31535 or B825_RS22200 or B825_RS37105 or B825_RS24975 | -
INHINDH: iad[c] amidohydrolase | Water + Indole-3-acetamide → indole-3-acetate + Ammonium | cytosol | 3.5.1.4 | B825_RS24515 or B825_RS37815 or B825_RS25505 | -

Genes: 1223564.3.1381_2.peg, B825_RS36790, B825_RS36805, 1223564.3.759_15.peg, B825_RS23065, 1223564.3.760_9.peg, 1223564.3.3368_7.peg, 1223564.3.3367_8.peg, B825_RS32230, B825_RS27110, B825_RS32465, B825_RS29650, B825_RS31535, B825_RS22200, B825_RS37105, B825_RS24975, B825_RS24515, B825_RS37815, B825_RS25505, B825_RS36795, 1223564.3.484_5_4.peg, 1223564.3.3371_6.peg, B825_RS36810